# Cardiolipin Biosynthesis CL(18:1(9Z)/18:0/18:2(9Z,12Z)/14:0) (SMP0214464)

Organism: Homo sapiens
Category: Metabolite Pathway / Metabolic

## Description
Cardiolipin (CL) is an important component of the inner mitochondrial membrane where it constitutes about 20% of the total lipid composition. It is essential for the optimal function of numerous enzymes that are involved in mitochondrial energy metabolism (Wikipedia). Cardiolipin biosynthesis occurs mainly in the mitochondria, but there also exists an alternative synthesis route for CDP-diacylglycerol that takes place in the endoplasmic reticulum. This second route may supplement this pathway. All membrane-localized enzymes are coloured dark green in the image. First, dihydroxyacetone phosphate (or glycerone phosphate) from glycolysis is used by the cytosolic enzyme glycerol-3-phosphate dehydrogenase [NAD(+)] to synthesize sn-glycerol 3-phosphate. Second, the mitochondrial outer membrane enzyme glycerol-3-phosphate acyltransferase esterifies an acyl-group to the sn-1 position of sn-glycerol 3-phosphate to form 1-acyl-sn-glycerol 3-phosphate (lysophosphatidic acid or LPA). Third, the enzyme 1-acyl-sn-glycerol-3-phosphate acyltransferase converts LPA into phosphatidic acid (PA or 1,2-diacyl-sn-glycerol 3-phosphate) by esterifying an acyl-group to the sn-2 position of the glycerol backbone. PA is then transferred to the inner mitochondrial membrane to continue cardiolipin synthesis. Fourth, magnesium-dependent phosphatidate cytidylyltransferase catalyzes the conversion of PA into CDP-diacylglycerol. Fifth, CDP-diacylglycerol--glycerol-3-phosphate 3-phosphatidyltransferase synthesizes phosphatidylglycerophosphate (PGP). Sixth, phosphatidylglycerophosphatase and protein-tyrosine phosphatase dephosphorylates PGP to form phosphatidylglycerol (PG). Last, cardiolipin synthase catalyzes the synthesis of cardiolipin by transferring a phosphatidyl group from a second CDP-diacylglycerol to PG. It requires a divalent metal cation cofactor.

## Proteins
Glycerol-3-phosphate dehydrogenase [NAD(+)], cytoplasmic (GPD1, P21695); 1-Acyl-sn-glycerol-3-phosphate acyltransferase epsilon (AGPAT5, Q9NUQ2); Phosphatidate cytidylyltransferase 2 (CDS2, O95674); CDP-diacylglycerol--glycerol-3-phosphate 3-phosphatidyltransferase, mitochondrial (PGS1, Q32NB8); Phosphatidylglycerophosphatase and protein-tyrosine phosphatase 1 (PTPMT1, Q8WUK0); Cardiolipin synthase (CRLS1, Q9UJA2); Glycerol-3-phosphate acyltransferase

## Genes in the diagram
GPAM

## Metabolites
CDP-DG(18:1(9Z)/18:0); Coenzyme A; Cytidine monophosphate; Cytidine triphosphate; Dihydroxyacetone phosphate; Glycerol 3-phosphate; Hydrogen Ion; LysoPA(18:1(9Z)/0:0); NAD; NADH; Oleoyl-CoA; PA(18:1(9Z)/18:0); PG(16:0/16:0); PGP(18:1(9Z)/18:0); Phosphate; Pyrophosphate; Stearoyl-CoA; Water

## Reactions among these elements
1. Dihydroxyacetone phosphate + NADH => Glycerol 3-phosphate + NAD; enzyme: Glycerol-3-phosphate dehydrogenase [NAD(+)], cytoplasmic (GPD1)
2. Oleoyl-CoA + Glycerol 3-phosphate => Coenzyme A + LysoPA(18:1(9Z)/0:0); enzyme: Glycerol-3-phosphate acyltransferase (GPAM), glycerol-3-phosphate acyltransferase
3. LysoPA(18:1(9Z)/0:0) + Stearoyl-CoA => PA(18:1(9Z)/18:0) + Coenzyme A; enzyme: 1-Acyl-sn-glycerol-3-phosphate acyltransferase epsilon (AGPAT5)
4. Cytidine triphosphate + PA(18:1(9Z)/18:0) => Pyrophosphate + CDP-DG(18:1(9Z)/18:0); enzyme: Phosphatidate cytidylyltransferase 2 (CDS2)
5. CDP-DG(18:1(9Z)/18:0) + Glycerol 3-phosphate => PGP(18:1(9Z)/18:0) + Cytidine monophosphate; enzyme: CDP-diacylglycerol--glycerol-3-phosphate 3-phosphatidyltransferase, mitochondrial (PGS1)

## References
PMID 16678169, PMID 21173190, PMID 22409430, PMID 16460752, PMID 24549054, PMID 7772607, PMID 14702039, PMID 17974005